# Taurine and hypotaurine metabolism - Arthrobacter sp. EM1
KEGG pathway arte00430
Organism: Arthrobacter sp. EM1 (Prokaryotes > Bacteria > Actinomycetota > Arthrobacter)
Derived from the reference map by orthology, which does not show that the pathway is active here.
Only part of this genome's gene assignments is listed here.
Class: Metabolism > Metabolism of other amino acids

## Reactions
  Acetyl-CoA <=> Acetyl phosphate. Acetyl-CoA + Orthophosphate <=> CoA + Acetyl phosphate (R00230, EC 2.3.1.8). Catalysed by phosphate acetyltransferase: pta (QI450_13480).

## Modules complete in this genome
  Phosphate acetyltransferase-acetate kinase pathway, acetyl-CoA => acetate (M00579)
